KBase model GCF_001005905.1: Transport
Organism: Salinicoccus halodurans
82 reactions and 101 genes.
The model file names no subsystems; reactions are grouped by the subsystem or pathway that their identifiers have in BiGG, VMH, KEGG or MetaCyc, so a group may be only a fragment of its pathway.

reaction | equation | compartment | EC | gene rule | PMID
rxn05318_c0: ADNt2r | H+ [extracellular space] + Adenosine [extracellular space] <=> H+ [cytosol] + Adenosine [cytosol] | several | - | AAT16_RS13450 | -
rxn05561_c0: Transport of dicarboxylates, extracellular | H+ [extracellular space] + Fumarate [extracellular space] <=> H+ [cytosol] + Fumarate [cytosol] | several | 2.A.56.-.- | AAT16_RS12740 and AAT16_RS11295 and AAT16_RS12680 | -
rxn05654_c0: Transport of succinate, extracellular | Succinate [extracellular space] + H+ [extracellular space] <=> Succinate [cytosol] + H+ [cytosol] | several | 2.A.56.-.- | AAT16_RS12740 and AAT16_RS11295 and AAT16_RS12680 | -
rxn05614_c0: L-methionine R-oxide transport via ABC system | H2O [cytosol] + ATP [cytosol] + L-methionine R-oxide [extracellular space] => ADP [cytosol] + Phosphate [cytosol] + H+ [cytosol] + L-methionine R-oxide [cytosol] | several | - | AAT16_RS12200 and AAT16_RS00790 and AAT16_RS06315 and AAT16_RS02855 and AAT16_RS02860 and AAT16_RS00785 and AAT16_RS06320 and AAT16_RS12205 | -
rxn10344_c0: Lead (Pb+2) ABC transporter | H2O [cytosol] + ATP [cytosol] + Pb [cytosol] => ADP [cytosol] + Phosphate [cytosol] + H+ [cytosol] + Pb [extracellular space] | several | - | AAT16_RS14075 and AAT16_RS01700 and AAT16_RS12095 and AAT16_RS13960 and AAT16_RS12080 and AAT16_RS01510 | -
rxn05505_c0: arsenobetaine transport in via proton symport | H+ [extracellular space] + ARSENOBETAINE [extracellular space] <=> H+ [cytosol] + ARSENOBETAINE [cytosol] | several | - | AAT16_RS13905 and AAT16_RS11790 and AAT16_RS00510 and AAT16_RS07905 and AAT16_RS00630 | -
rxn05542_c0: oligopeptide-transporting ATPase | H2O [cytosol] + ATP [cytosol] + L-alanylglycine [extracellular space] => ADP [cytosol] + Phosphate [cytosol] + H+ [cytosol] + L-alanylglycine [cytosol] | several | 3.6.3.23, 3.A.1.5.- | (AAT16_RS02340 and AAT16_RS03385 and AAT16_RS01580) or (AAT16_RS03395 and AAT16_RS12640 and AAT16_RS01590) or (AAT16_RS03380 and AAT16_RS01585) or AAT16_RS11220 or (AAT16_RS01600 and AAT16_RS10480 and AAT16_RS12650 and AAT16_RS03400) | -
rxn09685_c0: deoxyuridine transport in via proton symport | H+ [extracellular space] + Deoxyuridine [extracellular space] <=> H+ [cytosol] + Deoxyuridine [cytosol] | several | - | AAT16_RS13450 | -
rxn05545_c0: Dipeptide transport via ABC system (ala-thr) | H2O [cytosol] + ATP [cytosol] + ala-L-Thr-L [extracellular space] => ADP [cytosol] + Phosphate [cytosol] + H+ [cytosol] + ala-L-Thr-L [cytosol] | several | 3.A.1.5.- | (AAT16_RS02340 and AAT16_RS03385 and AAT16_RS01580) or (AAT16_RS03395 and AAT16_RS12640 and AAT16_RS01590) or (AAT16_RS03380 and AAT16_RS01585) or AAT16_RS11220 or (AAT16_RS01600 and AAT16_RS10480 and AAT16_RS12650 and AAT16_RS03400) | -
rxn05541_c0: Dipeptide transport via ABC system (ala-glu) | H2O [cytosol] + ATP [cytosol] + ala-L-glu-L [extracellular space] => ADP [cytosol] + Phosphate [cytosol] + H+ [cytosol] + ala-L-glu-L [cytosol] | several | 3.A.1.5.- | (AAT16_RS02340 and AAT16_RS03385 and AAT16_RS01580) or (AAT16_RS03395 and AAT16_RS12640 and AAT16_RS01590) or (AAT16_RS03380 and AAT16_RS01585) or AAT16_RS11220 or (AAT16_RS01600 and AAT16_RS10480 and AAT16_RS12650 and AAT16_RS03400) | -
rxn05647_c0: salicin transport via PEP:Pyr PTS | Phosphoenolpyruvate [cytosol] + Salicin [extracellular space] <=> Pyruvate [cytosol] + Salicin-6P [cytosol] | several | - | AAT16_RS05090 | -
rxn05316_c0: INSt2r | H+ [extracellular space] + Inosine [extracellular space] <=> H+ [cytosol] + Inosine [cytosol] | several | - | AAT16_RS13450 | -
rxn05198_c0: Transport of cytidine, extracellular | H+ [extracellular space] + Cytidine [extracellular space] <=> H+ [cytosol] + Cytidine [cytosol] | several | - | AAT16_RS13450 | -
rxn10046_c0: menauinol oxidase (7:2 protons) | 0.5 O2 [cytosol] + 4 H+ [cytosol] + mql7 [cytosol] => H2O [cytosol] + 4 H+ [extracellular space] + Menaquinone 7 [cytosol] | several | - | AAT16_RS00710 and AAT16_RS00705 and AAT16_RS00695 and AAT16_RS00700 | -
rxn10044_c0: cytochrome-c reductase (menaquinol 7: 3 protons) | H+ [cytosol] + 2 Cytochrome c3+ [cytosol] + mql7 [cytosol] <=> 3 H+ [extracellular space] + 2 Cytochrome c2+ [cytosol] + Menaquinone 7 [cytosol] | several | 1.10.2.2 | AAT16_RS07475 and AAT16_RS07470 | -
rxn10043_c0: cytochrome-c oxidase (H+/e- = 2) | 0.5 O2 [cytosol] + 6 H+ [cytosol] + 2 Cytochrome c2+ [cytosol] <=> H2O [cytosol] + 4 H+ [extracellular space] + 2 Cytochrome c3+ [cytosol] | several | 1.9.3.1 | AAT16_RS05310 and AAT16_RS05305 and AAT16_RS05300 and AAT16_RS05295 | -
rxn05200_c0: Transport of thymidine, extracellular | H+ [extracellular space] + Thymidine [extracellular space] <=> H+ [cytosol] + Thymidine [cytosol] | several | - | AAT16_RS13450 | -
rxn05243_c0: Branched chain amino acid:H+ symporter (Leucine) | H+ [extracellular space] + L-Leucine [extracellular space] <=> H+ [cytosol] + L-Leucine [cytosol] | several | - | AAT16_RS13550 and AAT16_RS07705 | -
rxn05539_c0: oligopeptide-transporting ATPase | H2O [cytosol] + ATP [cytosol] + Cys-Gly [extracellular space] => ADP [cytosol] + Phosphate [cytosol] + H+ [cytosol] + Cys-Gly [cytosol] | several | 3.6.3.23, 3.A.1.5.- | (AAT16_RS02340 and AAT16_RS03385 and AAT16_RS01580) or (AAT16_RS03395 and AAT16_RS12640 and AAT16_RS01590) or (AAT16_RS03380 and AAT16_RS01585) or AAT16_RS11220 or (AAT16_RS01600 and AAT16_RS10480 and AAT16_RS12650 and AAT16_RS03400) | -
rxn05466_c0: Ammonia transport via diffusion | NH3 [extracellular space] <=> NH3 [cytosol] | several | - | AAT16_RS13870 | -
rxn05535_c0: oligopeptide-transporting ATPase | H2O [cytosol] + ATP [cytosol] + Gly-Met [extracellular space] => ADP [cytosol] + Phosphate [cytosol] + H+ [cytosol] + Gly-Met [cytosol] | several | 3.6.3.23, 3.A.1.5.- | (AAT16_RS02340 and AAT16_RS03385 and AAT16_RS01580) or (AAT16_RS03395 and AAT16_RS12640 and AAT16_RS01590) or (AAT16_RS03380 and AAT16_RS01585) or AAT16_RS11220 or (AAT16_RS01600 and AAT16_RS10480 and AAT16_RS12650 and AAT16_RS03400) | -
rxn10113_c0: cytochrome oxidase bo3 (ubiquinol-8: 2.5 protons) | 0.5 O2 [cytosol] + 2.5 H+ [cytosol] + Ubiquinol-8 [cytosol] => H2O [cytosol] + 2.5 H+ [extracellular space] + Ubiquinone-8 [cytosol] | several | - | (AAT16_RS05100 and AAT16_RS05105) or AAT16_RS08185 or AAT16_RS02435 | -
rxn05317_c0: Transport of deoxyadenosine, extracellular | H+ [extracellular space] + Deoxyadenosine [extracellular space] <=> H+ [cytosol] + Deoxyadenosine [cytosol] | several | - | AAT16_RS13450 | -
rxn05184_c0: Choline ABC transport | H2O [cytosol] + ATP [cytosol] + Choline sulfate [extracellular space] => ADP [cytosol] + Phosphate [cytosol] + H+ [cytosol] + Choline sulfate [cytosol] | several | - | AAT16_RS10005 and AAT16_RS10015 and AAT16_RS10010 and AAT16_RS10020 | -
rxn05533_c0: oligopeptide-transporting ATPase | H2O [cytosol] + ATP [cytosol] + ala-L-asp-L [extracellular space] => ADP [cytosol] + Phosphate [cytosol] + H+ [cytosol] + ala-L-asp-L [cytosol] | several | 3.6.3.23, 3.A.1.5.- | (AAT16_RS02340 and AAT16_RS03385 and AAT16_RS01580) or (AAT16_RS03395 and AAT16_RS12640 and AAT16_RS01590) or (AAT16_RS03380 and AAT16_RS01585) or AAT16_RS11220 or (AAT16_RS01600 and AAT16_RS10480 and AAT16_RS12650 and AAT16_RS03400) | -
rxn05205_c0: Transport of deoxycytidine, extracellular | H+ [extracellular space] + Deoxycytidine [extracellular space] <=> H+ [cytosol] + Deoxycytidine [cytosol] | several | - | AAT16_RS13450 | -
rxn05244_c0: Branched chain amino acid:H+ symporter (Isoleucine) | H+ [extracellular space] + L-Isoleucine [extracellular space] <=> H+ [cytosol] + L-Isoleucine [cytosol] | several | - | AAT16_RS13550 and AAT16_RS07705 | -
rxn12850_c0: Gly-Phe ABC transporters | H2O [cytosol] + ATP [cytosol] + Gly-Phe [extracellular space] => ADP [cytosol] + Phosphate [cytosol] + H+ [cytosol] + Gly-Phe [cytosol] | several | 3.A.1.5.- | (AAT16_RS02340 and AAT16_RS03385 and AAT16_RS01580) or (AAT16_RS03395 and AAT16_RS12640 and AAT16_RS01590) or (AAT16_RS03380 and AAT16_RS01585) or AAT16_RS11220 or (AAT16_RS01600 and AAT16_RS10480 and AAT16_RS12650 and AAT16_RS03400) | -
rxn05188_c0: ferrichrome transport via ABC system | H2O [cytosol] + ATP [cytosol] + Ferrichrome [extracellular space] => ADP [cytosol] + Phosphate [cytosol] + H+ [cytosol] + Ferrichrome [cytosol] | several | - | AAT16_RS02565 and AAT16_RS02555 | -
rxn05496_c0: L-alanine transport in via proton symport | L-Alanine [extracellular space] + H+ [extracellular space] <=> L-Alanine [cytosol] + H+ [cytosol] | several | - | AAT16_RS07875 | -
rxn05215_c0: Alanine-Sodium symporter | L-Alanine [extracellular space] + Na+ [extracellular space] <=> L-Alanine [cytosol] + Na+ [cytosol] | several | - | AAT16_RS03505 | -
rxn05193_c0: Butyro-betaine ABC transport | H2O [cytosol] + ATP [cytosol] + Butyro-betaine [extracellular space] => ADP [cytosol] + Phosphate [cytosol] + H+ [cytosol] + Butyro-betaine [cytosol] | several | - | AAT16_RS06515 | -
rxn12848_c0: Gly-Cys ABC transporters | H2O [cytosol] + ATP [cytosol] + Gly-Cys [extracellular space] => ADP [cytosol] + Phosphate [cytosol] + H+ [cytosol] + Gly-Cys [cytosol] | several | 3.A.1.5.- | (AAT16_RS02340 and AAT16_RS03385 and AAT16_RS01580) or (AAT16_RS03395 and AAT16_RS12640 and AAT16_RS01590) or (AAT16_RS03380 and AAT16_RS01585) or AAT16_RS11220 or (AAT16_RS01600 and AAT16_RS10480 and AAT16_RS12650 and AAT16_RS03400) | -
rxn09688_c0: deoxyguanosine transport in via proton symport | H+ [extracellular space] + Deoxyguanosine [extracellular space] <=> H+ [cytosol] + Deoxyguanosine [cytosol] | several | - | AAT16_RS13450 | -
rxn05202_c0: Xanthine ion-coupled transport | H+ [extracellular space] + XAN [extracellular space] <=> H+ [cytosol] + XAN [cytosol] | several | 2.A.40.-.- | AAT16_RS11190 | -
rxn05547_c0: oligopeptide-transporting ATPase | H2O [cytosol] + ATP [cytosol] + Gly-Gln [extracellular space] => ADP [cytosol] + Phosphate [cytosol] + H+ [cytosol] + Gly-Gln [cytosol] | several | 3.6.3.23, 3.A.1.5.- | (AAT16_RS02340 and AAT16_RS03385 and AAT16_RS01580) or (AAT16_RS03395 and AAT16_RS12640 and AAT16_RS01590) or (AAT16_RS03380 and AAT16_RS01585) or AAT16_RS11220 or (AAT16_RS01600 and AAT16_RS10480 and AAT16_RS12650 and AAT16_RS03400) | -
rxn05645_c0: riboflavin transport in via proton symport | H+ [extracellular space] + Riboflavin [extracellular space] <=> H+ [cytosol] + Riboflavin [cytosol] | several | - | AAT16_RS07355 | -
rxn09687_c0: deoxyinosine transport in via proton symport | H+ [extracellular space] + Deoxyinosine [extracellular space] <=> H+ [cytosol] + Deoxyinosine [cytosol] | several | - | AAT16_RS13450 | -
rxn05557_c0: iron (III) dicitrate transport via ABC system | H2O [cytosol] + ATP [cytosol] + 2 Citrate [extracellular space] + fe3 [extracellular space] => ADP [cytosol] + Phosphate [cytosol] + H+ [cytosol] + 2 Citrate [cytosol] + fe3 [cytosol] | several | - | AAT16_RS00540 | -
rxn05515_c0: ATP phosphohydrolase (vitamin B12-importing) | H2O [cytosol] + ATP [cytosol] + Vitamin B12r [extracellular space] => ADP [cytosol] + Phosphate [cytosol] + H+ [cytosol] + Vitamin B12r [cytosol] | several | 3.6.3.33 | AAT16_RS13155 and AAT16_RS00545 | -
rxn05494_c0: D-alanine transport via proton symport | H+ [extracellular space] + D-Alanine [extracellular space] <=> H+ [cytosol] + D-Alanine [cytosol] | several | 2.A.3.1.- | AAT16_RS07875 | -
rxn10537_c0: glycine reversible transport via sodium symport | Glycine [extracellular space] + Na+ [extracellular space] <=> Glycine [cytosol] + Na+ [cytosol] | several | - | AAT16_RS12295 | -
rxn05549_c0: monosaccharide-transporting ATPase | H2O [cytosol] + ATP [cytosol] + Thyminose [extracellular space] => ADP [cytosol] + Phosphate [cytosol] + H+ [cytosol] + Thyminose [cytosol] | several | 3.6.3.17 | AAT16_RS04455 and AAT16_RS04465 and AAT16_RS04450 and AAT16_RS04460 and AAT16_RS11365 | -
rxn05506_c0: Arsenate transporter | Arsenate [cytosol] => Arsenate [extracellular space] | several | - | AAT16_RS11835 and AAT16_RS10825 | -
rxn05315_c0: ZN2t4 | Zn2+ [cytosol] + H+ [extracellular space] + K+ [extracellular space] <=> Zn2+ [extracellular space] + H+ [cytosol] + K+ [cytosol] | several | - | AAT16_RS08485 | -
rxn12851_c0: Gly-Try ABC transporters | H2O [cytosol] + ATP [cytosol] + Gly-Tyr [extracellular space] => ADP [cytosol] + Phosphate [cytosol] + H+ [cytosol] + Gly-Tyr [cytosol] | several | 3.A.1.5.- | (AAT16_RS02340 and AAT16_RS03385 and AAT16_RS01580) or (AAT16_RS03395 and AAT16_RS12640 and AAT16_RS01590) or (AAT16_RS03380 and AAT16_RS01585) or AAT16_RS11220 or (AAT16_RS01600 and AAT16_RS10480 and AAT16_RS12650 and AAT16_RS03400) | -
rxn05209_c0: Proton sodium antiport | H+ [cytosol] + Na+ [extracellular space] <=> H+ [extracellular space] + Na+ [cytosol] | several | - | AAT16_RS10730 or (AAT16_RS03060 and AAT16_RS03475 and AAT16_RS11140 and AAT16_RS11805 and AAT16_RS12715) or (AAT16_RS03060 and AAT16_RS12715 and AAT16_RS03475 and AAT16_RS13105 and AAT16_RS11140 and AAT16_RS12585 and AAT16_RS11805 and AAT16_RS04580 and AAT16_RS03950) | -
rxn05579_c0: Glycine betaine transport via proton symport, reversible | H+ [extracellular space] + BET [extracellular space] <=> H+ [cytosol] + BET [cytosol] | several | 2.A.1.6.- | AAT16_RS13905 and AAT16_RS11790 and AAT16_RS00510 and AAT16_RS07905 and AAT16_RS00630 | -
rxn10474_c0: cobalt transport in/out via permease (no H+) | Co2+ [cytosol] <=> Co2+ [extracellular space] | several | - | AAT16_RS12330 | -
rxn05504_c0: arsenobetaine transport in via ABC system | H2O [cytosol] + ATP [cytosol] + ARSENOBETAINE [extracellular space] => ADP [cytosol] + Phosphate [cytosol] + H+ [cytosol] + ARSENOBETAINE [cytosol] | several | - | AAT16_RS06515 | -
rxn05613_c0: L-methionine S-oxide transport via ABC system | H2O [cytosol] + ATP [cytosol] + L-Methionine S-oxide [extracellular space] => ADP [cytosol] + Phosphate [cytosol] + H+ [cytosol] + L-Methionine S-oxide [cytosol] | several | - | AAT16_RS12200 and AAT16_RS00790 and AAT16_RS06315 and AAT16_RS02855 and AAT16_RS02860 and AAT16_RS00785 and AAT16_RS06320 and AAT16_RS12205 | -
rxn05493_c0: Transport of a-ketoglutarate, extracellular | 2-Oxoglutarate [extracellular space] + H+ [extracellular space] <=> 2-Oxoglutarate [cytosol] + H+ [cytosol] | several | 2.A.1.6.- | AAT16_RS04275 | -
rxn05544_c0: oligopeptide-transporting ATPase | H2O [cytosol] + ATP [cytosol] + Ala-Leu [extracellular space] => ADP [cytosol] + Phosphate [cytosol] + H+ [cytosol] + Ala-Leu [cytosol] | several | 3.6.3.23, 3.A.1.5.- | (AAT16_RS02340 and AAT16_RS03385 and AAT16_RS01580) or (AAT16_RS03395 and AAT16_RS12640 and AAT16_RS01590) or (AAT16_RS03380 and AAT16_RS01585) or AAT16_RS11220 or (AAT16_RS01600 and AAT16_RS10480 and AAT16_RS12650 and AAT16_RS03400) | -
rxn05517_c0: cadminum transport out via antiport | H+ [extracellular space] + K+ [extracellular space] + Cd2+ [cytosol] <=> H+ [cytosol] + K+ [cytosol] + Cd2+ [extracellular space] | several | - | AAT16_RS08485 | -
rxn05537_c0: oligopeptide-transporting ATPase | H2O [cytosol] + ATP [cytosol] + gly-asp-L [extracellular space] => ADP [cytosol] + Phosphate [cytosol] + H+ [cytosol] + gly-asp-L [cytosol] | several | 3.6.3.23 | (AAT16_RS02340 and AAT16_RS03385 and AAT16_RS01580) or (AAT16_RS03395 and AAT16_RS12640 and AAT16_RS01590) or (AAT16_RS03380 and AAT16_RS01585) or AAT16_RS11220 or (AAT16_RS01600 and AAT16_RS10480 and AAT16_RS12650 and AAT16_RS03400) | -
rxn05627_c0: nitrate transport in via proton symport | H+ [extracellular space] + Nitrate [extracellular space] <=> H+ [cytosol] + Nitrate [cytosol] | several | - | AAT16_RS01575 | -
rxn05201_c0: Hypoxanthine ion-coupled transport | H+ [extracellular space] + HYXN [extracellular space] <=> H+ [cytosol] + HYXN [cytosol] | several | - | AAT16_RS01280 | -
rxn05538_c0: Dipeptide transport via ABC system (gly-pro-L) | H2O [cytosol] + ATP [cytosol] + gly-pro-L [extracellular space] => ADP [cytosol] + Phosphate [cytosol] + H+ [cytosol] + gly-pro-L [cytosol] | several | 3.A.1.5.- | (AAT16_RS02340 and AAT16_RS03385 and AAT16_RS01580) or (AAT16_RS03395 and AAT16_RS12640 and AAT16_RS01590) or (AAT16_RS03380 and AAT16_RS01585) or AAT16_RS11220 or (AAT16_RS01600 and AAT16_RS10480 and AAT16_RS12650 and AAT16_RS03400) | -
rxn05651_c0: sulfate transport in via proton symport | Sulfate [extracellular space] + H+ [extracellular space] <=> Sulfate [cytosol] + H+ [cytosol] | several | 2.A.53.-.- | AAT16_RS10795 and AAT16_RS00680 | -
rxn05644_c0: D-ribose transport out via ABC system | H2O [cytosol] + ATP [cytosol] + D-Ribose [cytosol] => ADP [cytosol] + Phosphate [cytosol] + H+ [cytosol] + D-Ribose [extracellular space] | several | 3.A.1.2.- | AAT16_RS04455 and AAT16_RS04465 and AAT16_RS04450 and AAT16_RS04460 and AAT16_RS11365 | -
rxn12849_c0: Gly-Leu ABC transporters | H2O [cytosol] + ATP [cytosol] + Gly-Leu [extracellular space] => ADP [cytosol] + Phosphate [cytosol] + H+ [cytosol] + Gly-Leu [cytosol] | several | 3.A.1.5.- | (AAT16_RS02340 and AAT16_RS03385 and AAT16_RS01580) or (AAT16_RS03395 and AAT16_RS12640 and AAT16_RS01590) or (AAT16_RS03380 and AAT16_RS01585) or AAT16_RS11220 or (AAT16_RS01600 and AAT16_RS10480 and AAT16_RS12650 and AAT16_RS03400) | -
rxn05223_c0: Biotin ABC transporter | H2O [cytosol] + ATP [cytosol] + BIOT [extracellular space] => ADP [cytosol] + Phosphate [cytosol] + H+ [cytosol] + BIOT [cytosol] | several | - | AAT16_RS03095 | -
rxn05149_c0: ABC-type manganese permease complex | H2O [cytosol] + ATP [cytosol] + Mn2+ [extracellular space] => ADP [cytosol] + Phosphate [cytosol] + Mn2+ [cytosol] + H+ [cytosol] | several | 3.6.3.35, 3.A.1.15.-, 7.2.2.c | AAT16_RS01745 and AAT16_RS01735 and AAT16_RS01740 | -
rxn05468_c0: O2 transport via diffusion | O2 [extracellular space] <=> O2 [cytosol] | several | - | - | -
rxn05187_c0: Vitamin ABC transport | H2O [cytosol] + ATP [cytosol] + Vitamin B12 [extracellular space] => ADP [cytosol] + Phosphate [cytosol] + H+ [cytosol] + Vitamin B12 [cytosol] | several | - | AAT16_RS13155 and AAT16_RS00545 | -
rxn09692_c0: choline transport via proton symport | H+ [extracellular space] + Choline [extracellular space] <=> H+ [cytosol] + Choline [cytosol] | several | - | AAT16_RS10390 and AAT16_RS07805 | -
rxn05534_c0: Dipeptide transport via ABC system (gly-glu) | H2O [cytosol] + ATP [cytosol] + gly-glu-L [extracellular space] => ADP [cytosol] + Phosphate [cytosol] + H+ [cytosol] + gly-glu-L [cytosol] | several | - | (AAT16_RS02340 and AAT16_RS03385 and AAT16_RS01580) or (AAT16_RS03395 and AAT16_RS12640 and AAT16_RS01590) or (AAT16_RS03380 and AAT16_RS01585) or AAT16_RS11220 or (AAT16_RS01600 and AAT16_RS10480 and AAT16_RS12650 and AAT16_RS03400) | -
rxn05669_c0: L-valine transport in via proton symport | H+ [extracellular space] + L-Valine [extracellular space] <=> H+ [cytosol] + L-Valine [cytosol] | several | - | AAT16_RS13550 and AAT16_RS07705 | -
rxn05540_c0: oligopeptide-transporting ATPase | H2O [cytosol] + ATP [cytosol] + Ala-Gln [extracellular space] => ADP [cytosol] + Phosphate [cytosol] + H+ [cytosol] + Ala-Gln [cytosol] | several | 3.6.3.23, 3.A.1.5.- | (AAT16_RS02340 and AAT16_RS03385 and AAT16_RS01580) or (AAT16_RS03395 and AAT16_RS12640 and AAT16_RS01590) or (AAT16_RS03380 and AAT16_RS01585) or AAT16_RS11220 or (AAT16_RS01600 and AAT16_RS10480 and AAT16_RS12650 and AAT16_RS03400) | -
rxn05197_c0: Uracil permease | H+ [extracellular space] + Uracil [extracellular space] <=> H+ [cytosol] + Uracil [cytosol] | several | 2.A.40.-.- | AAT16_RS05480 | -
rxn05536_c0: Dipeptide transport via ABC system (met-ala) | H2O [cytosol] + ATP [cytosol] + met-L-ala-L [extracellular space] => ADP [cytosol] + Phosphate [cytosol] + H+ [cytosol] + met-L-ala-L [cytosol] | several | 3.A.1.5.- | (AAT16_RS02340 and AAT16_RS03385 and AAT16_RS01580) or (AAT16_RS03395 and AAT16_RS12640 and AAT16_RS01590) or (AAT16_RS03380 and AAT16_RS01585) or AAT16_RS11220 or (AAT16_RS01600 and AAT16_RS10480 and AAT16_RS12650 and AAT16_RS03400) | -
rxn05546_c0: Dipeptide transport via ABC system (gly-asn) | H2O [cytosol] + ATP [cytosol] + gly-asn-L [extracellular space] => ADP [cytosol] + Phosphate [cytosol] + H+ [cytosol] + gly-asn-L [cytosol] | several | 3.A.1.5.- | (AAT16_RS02340 and AAT16_RS03385 and AAT16_RS01580) or (AAT16_RS03395 and AAT16_RS12640 and AAT16_RS01590) or (AAT16_RS03380 and AAT16_RS01585) or AAT16_RS11220 or (AAT16_RS01600 and AAT16_RS10480 and AAT16_RS12650 and AAT16_RS03400) | -
rxn05543_c0: oligopeptide-transporting ATPase | H2O [cytosol] + ATP [cytosol] + Ala-His [extracellular space] => ADP [cytosol] + Phosphate [cytosol] + H+ [cytosol] + Ala-His [cytosol] | several | 3.6.3.23, 3.A.1.5.- | (AAT16_RS02340 and AAT16_RS03385 and AAT16_RS01580) or (AAT16_RS03395 and AAT16_RS12640 and AAT16_RS01590) or (AAT16_RS03380 and AAT16_RS01585) or AAT16_RS11220 or (AAT16_RS01600 and AAT16_RS10480 and AAT16_RS12650 and AAT16_RS03400) | -
rxn05467_c0: CO2 transporter via diffusion | CO2 [extracellular space] <=> CO2 [cytosol] | several | - | - | -
rxn12376_c0: transport of 4-hydroxybenzyl alcohol [extraorganism-cytosol](passive) | 4-Hydroxy-benzylalcohol [cytosol] => 4-Hydroxy-benzylalcohol [extracellular space] | several | - | - | -
rxn10473_c0: chlorideion transport out via diffusion | Cl- [extracellular space] => Cl- [cytosol] | several | - | - | -
rxn10481_c0: Copper transport via ABC system | H2O [cytosol] + ATP [cytosol] + Cu2+ [extracellular space] => ADP [cytosol] + Phosphate [cytosol] + Cu2+ [cytosol] + H+ [cytosol] | several | - | AAT16_RS14075 and AAT16_RS01700 and AAT16_RS12095 and AAT16_RS13960 and AAT16_RS12080 and AAT16_RS01510 | -
rxn05528_c0: Copper-transporting ATPase | H2O [cytosol] + ATP [cytosol] + Cu2+ [cytosol] => ADP [cytosol] + Phosphate [cytosol] + Cu2+ [extracellular space] + H+ [cytosol] | several | 3.6.3.-, 3.6.3.4, 3.A.3.-.- | AAT16_RS14075 and AAT16_RS01700 and AAT16_RS12095 and AAT16_RS13960 and AAT16_RS12080 and AAT16_RS01510 | -
rxn10571_c0: Mg2+-importing ATPase | H2O [cytosol] + ATP [cytosol] + Mg [extracellular space] => ADP [cytosol] + Phosphate [cytosol] + H+ [cytosol] + Mg [cytosol] | several | 3.6.3.2, 7.2.2.m | - | -
rxn05616_c0: magnesium transport in/out via permease (no H+) | Mg [cytosol] <=> Mg [extracellular space] | several | 1.A.35.-.- | AAT16_RS12330 | -
rxn10945_c0: EX_pro_L_e | L-Proline [cytosol] <=> L-Proline [extracellular space] | several | - | AAT16_RS04670 | -
rxn05638_c0: L-proline transport in via proton symport | H+ [extracellular space] + L-Proline [extracellular space] <=> H+ [cytosol] + L-Proline [cytosol] | several | - | AAT16_RS04670 | -